# Glycine, serine and threonine metabolism - Erythrobacter sp. JK5
KEGG pathway eryt00260
Organism: Erythrobacter sp. JK5 (Prokaryotes > Bacteria > Alphaproteobacteria > Erythrobacter)
The steps and any description are KEGG's general ones. This genome's genes are matched to them by orthology.
Class: Metabolism > Amino acid metabolism

Serine is derived from 3-phospho-D-glycerate, an intermediate of glycolysis, and glycine is derived from serine. Threonine is an essential amino acid, which animals cannot synthesize. In bacteria and plants, threonine is derived from aspartate.

Threonine biosynthesis, aspartate => homoserine => threonine (module M00018, complete in this genome):
Step 1: L-Aspartate => 4-Phospho-L-aspartate. ATP + L-Aspartate <=> ADP + 4-Phospho-L-aspartate (R00480, EC 2.7.2.4). Catalysed by aspartate kinase: KDC96_14710.
Step 2: 4-Phospho-L-aspartate => L-Aspartate 4-semialdehyde. L-Aspartate 4-semialdehyde + Orthophosphate + NADP+ <=> 4-Phospho-L-aspartate + NADPH + H+ (R02291, EC 1.2.1.11). Catalysed by aspartate-semialdehyde dehydrogenase: KDC96_03610.
Step 3: L-Aspartate 4-semialdehyde <=> L-Homoserine. L-Homoserine + NAD+ <=> L-Aspartate 4-semialdehyde + NADH + H+ (R01773, EC 1.1.1.3). Catalysed by homoserine dehydrogenase: KDC96_14035. Alternatively: L-Homoserine + NADP+ <=> L-Aspartate 4-semialdehyde + NADPH + H+ (R01775, EC 1.1.1.3). Catalysed by homoserine dehydrogenase: KDC96_14035.
Step 4: L-Homoserine => O-Phospho-L-homoserine. ATP + L-Homoserine <=> ADP + O-Phospho-L-homoserine (R01771, EC 2.7.1.39). Catalysed by homoserine kinase type II: KDC96_09075.
Step 5: O-Phospho-L-homoserine => L-Threonine. O-Phospho-L-homoserine + H2O <=> L-Threonine + Orthophosphate (R01466, EC 4.2.3.1). Catalysed by threonine synthase: KDC96_07850.

Serine biosynthesis, glycerate-3P => serine (module M00020, complete in this genome):
Step 1: 3-Phospho-D-glycerate <=> 3-Phosphonooxypyruvate. 3-Phospho-D-glycerate + NAD+ <=> 3-Phosphonooxypyruvate + NADH + H+ (R01513, EC 1.1.1.95). Catalysed by D-3-phosphoglycerate dehydrogenase / 2-oxoglutarate reductase: serA (KDC96_08615).
Step 2: 3-Phosphonooxypyruvate <=> O-Phospho-L-serine. O-Phospho-L-serine + 2-Oxoglutarate <=> 3-Phosphonooxypyruvate + L-Glutamate (R04173, EC 2.6.1.52). Catalysed by phosphoserine aminotransferase: KDC96_08620.
Step 3: O-Phospho-L-serine => L-Serine. O-Phospho-L-serine + H2O <=> L-Serine + Orthophosphate (R00582, EC 3.1.3.3). Catalysed by phosphoserine phosphatase: serB (KDC96_05510).

Glycine cleavage system (module M00621, complete in this genome):
Step 1: Glycine + Lipoylprotein <=> [Protein]-S8-aminomethyldihydrolipoyllysine + CO2 (R03425, EC 1.4.4.2). Catalysed by glycine cleavage system P protein (glycine dehydrogenase) subunit 1: gcvPA (KDC96_16205); glycine cleavage system P protein (glycine dehydrogenase) subunit 2: gcvPB (KDC96_16210).
Step 2: [Protein]-S8-aminomethyldihydrolipoyllysine + Tetrahydrofolate <=> Dihydrolipoylprotein + 5,10-Methylenetetrahydrofolate + Ammonia (R04125, EC 2.1.2.10). Catalysed by glycine cleavage system T protein (aminomethyltransferase): gcvT (KDC96_16195).
Step 3: Dihydrolipoylprotein => Lipoylprotein. Dihydrolipoylprotein + NAD+ <=> Lipoylprotein + NADH + H+ (R03815, EC 1.8.1.4). Catalysed by dihydrolipoyl dehydrogenase: lpdA (KDC96_03090).
Step 4: From the substrate of step 2: Glycine + Tetrahydrofolate => Ammonia + 5,10-Methylenetetrahydrofolate. Glycine + Tetrahydrofolate + NAD+ <=> 5,10-Methylenetetrahydrofolate + Ammonia + CO2 + NADH + H+ (R01221, EC 1.4.1.27). Catalysed by glycine cleavage system P protein (glycine dehydrogenase) subunit 1: gcvPA; glycine cleavage system P protein (glycine dehydrogenase) subunit 2: gcvPB; dihydrolipoyl dehydrogenase: lpdA; glycine cleavage system T protein (aminomethyltransferase): gcvT; glycine cleavage system H protein: gcvH (KDC96_16200).

Further reactions:
* Glycine <=> L-Serine. 5,10-Methylenetetrahydrofolate + Glycine + H2O <=> Tetrahydrofolate + L-Serine (R00945, EC 2.1.2.1). Catalysed by glycine hydroxymethyltransferase: KDC96_05390.
* L-Serine => Pyruvate. L-Serine <=> Pyruvate + Ammonia (R00220, EC 4.3.1.19). Catalysed by threonine dehydratase: KDC96_06325, KDC96_09000.
* L-Threonine <=> Glycine. L-Threonine <=> Glycine + Acetaldehyde (R00751, EC 4.1.2.48). Catalysed by threonine aldolase: KDC96_13870.
* Aminoacetone => Methylglyoxal. Aminoacetone + H2O + Oxygen <=> Methylglyoxal + Ammonia + Hydrogen peroxide (R02529, EC 1.4.3.4). Catalysed by monoamine oxidase: KDC96_11250.
* Glycine => 5-Aminolevulinate. Succinyl-CoA + Glycine <=> 5-Aminolevulinate + CoA + CO2 (R00830, EC 2.3.1.37). Catalysed by 5-aminolevulinate synthase: hemA (KDC96_00875), hemA (KDC96_06270).
* Glycine <=> L-Allothreonine. L-Allothreonine <=> Glycine + Acetaldehyde (R06171, EC 4.1.2.48). Catalysed by threonine aldolase: KDC96_13870.
* L-Threonine => 2-Oxobutanoate. L-Threonine <=> 2-Oxobutanoate + Ammonia (R00996, EC 4.3.1.19). Catalysed by threonine dehydratase: KDC96_06325, KDC96_09000.
* L-Serine <=> D-Serine (R00589, EC 5.1.1.10). Catalysed by amino-acid racemase: KDC96_09465.
* L-Serine => Phosphatidylserine. CDP-diacylglycerol + L-Serine <=> CMP + Phosphatidylserine (R01800, EC 2.7.8.8). Catalysed by CDP-diacylglycerol---serine O-phosphatidyltransferase: KDC96_07310.
* L-Serine => L-Tryptophan. L-Serine + Indoleglycerol phosphate <=> L-Tryptophan + D-Glyceraldehyde 3-phosphate + H2O (R02722, EC 4.2.1.20). Catalysed by tryptophan synthase alpha chain: trpA (KDC96_03440); tryptophan synthase beta chain: trpB (KDC96_03445).
* 2-Phospho-D-glycerate <=> 3-Phospho-D-glycerate (R01518, EC 5.4.2.11). Catalysed by 2,3-bisphosphoglycerate-dependent phosphoglycerate mutase: gpmA (KDC96_13600).

Modules complete in this genome:
* Serine biosynthesis, glycerate-3P => serine (M00020)
* Threonine biosynthesis, aspartate => homoserine => threonine (M00018)
* Glycine cleavage system (M00621)
